AGORA2 Escherichia coli 2871950: Ascorbate and aldarate metabolism
Organism: Escherichia coli 2871950
7 reactions and 10 genes.

1. 2-Dehydro-3-deoxy-L-arabinonate hydro-lyase, EC 4.2.1.43
   2-Dehydro-3-deoxy-L-pentonate => 2,5-Dioxopentanoate + Water  (cytosol)
   Genes: WP_000048190.1 or EC2871950_RS11290

2. L-ascorbate 6-phosphate lactonase, EC 3.1.1.-
   L-ascorbate-6-phosphate + Water => 3-keto-L-gulonate-6-phosphate + proton  (cytosol)
   Genes: EC2871950_RS23750

3. galactarate dehydratase, EC 4.2.1.42
   D-Galactarate => 5-Dehydro-4-deoxy-D-glucarate + Water  (cytosol)
   Genes: EC2871950_RS17950 or (EC2871950_RS21640 or WP_001226602.1)

4. 5-dehydro-4-deoxyglucarate aldolase, EC 4.1.2.20
   5-Dehydro-4-deoxy-D-glucarate => 2-Hydroxy-3-oxopropanoate + Pyruvate  (cytosol)
   Genes: EC2871950_RS17940

5. 2-dehydro-3-deoxyglucarate aldolase (EC 4.1.2.20)
   2-Hydroxy-3-oxopropanoate + Pyruvate <=> 2-Dehydro-3-deoxy-D-glucarate  (cytosol)
   Genes: EC2871950_RS17940

6. glucarate dehydratase, EC 4.2.1.40
   D-glucarate(2-) => 5-Dehydro-4-deoxy-D-glucarate + Water  (cytosol)
   Genes: WP_000235387.1 or EC2871950_RS15665 or WP_000098255.1

7. D-glucarate hydro-lyase, EC 4.2.1.40
   D-glucarate(2-) => 2-Dehydro-3-deoxy-D-glucarate + Water  (cytosol)
   Genes: EC2871950_RS15665 or WP_000098255.1 or WP_000235387.1

Genes: WP_000048190.1, EC2871950_RS11290, EC2871950_RS17940, EC2871950_RS23750, EC2871950_RS17950, EC2871950_RS21640, WP_001226602.1, WP_000235387.1, EC2871950_RS15665, WP_000098255.1